Cardiolipin Biosynthesis CL(i-12:0/a-21:0/a-25:0/i-19:0) (SMP0050516, PW051424)

Organism: Homo sapiens
Category: Disease

Description:
Cardiolipin (CL) is an important component of the inner mitochondrial membrane where it constitutes about 20% of the total lipid composition. It is essential for the optimal function of numerous enzymes that are involved in mitochondrial energy metabolism. (Wikipedia) Cardiolipin biosynthesis occurs mainly in the mitochondria, but there also exists an alternative synthesis route for CDP-diacylglycerol that takes place in the endoplasmic reticulum. This second route may supplement this pathway. All membrane-localized enzymes are coloured dark green in the image. First, dihydroxyacetone phosphate (or glycerone phosphate) from glycolysis is used by the cytosolic enzyme glycerol-3-phosphate dehydrogenase [NAD(+)] to synthesize sn-glycerol 3-phosphate. Second, the mitochondrial outer membrane enzyme glycerol-3-phosphate acyltransferase esterifies an acyl-group to the sn-1 position of sn-glycerol 3-phosphate to form 1-acyl-sn-glycerol 3-phosphate (lysophosphatidic acid or LPA). Third, the enzyme 1-acyl-sn-glycerol-3-phosphate acyltransferase converts LPA into phosphatidic acid (PA or 1,2-diacyl-sn-glycerol 3-phosphate) by esterifying an acyl-group to the sn-2 position of the glycerol backbone. PA is then transferred to the inner mitochondrial membrane to continue cardiolipin synthesis. Fourth, magnesium-dependent phosphatidate cytidylyltransferase catalyzes the conversion of PA into CDP-diacylglycerol. Fifth, CDP-diacylglycerol--glycerol-3-phosphate 3-phosphatidyltransferase synthesizes phosphatidylglycerophosphate (PGP). Sixth, phosphatidylglycerophosphatase and protein-tyrosine phosphatase dephosphorylates PGP to form phosphatidylglycerol (PG). Last, cardiolipin synthase catalyzes the synthesis of cardiolipin by transferring a phosphatidyl group from a second CDP-diacylglycerol to PG. It requires a divalent metal cation cofactor. Newly synthesized cardiolipins undergo remodeling, a process carried out by the enzyme tafazzin. A mutated tafazzin gene disrupts this post-synthetic remodeling and causes Barth syndrome (BTHS), an X-linked human disease (PMID: 16973164). BTHS patients seem to lack acyl specificity and consequently, many potential cardiolipin species can exist (PMID: 16226238).

Reactions:
1. NADH + Dihydroxyacetone phosphate + Hydrogen Ion => NAD + Glycerol 3-phosphate; enzyme: Glycerol-3-phosphate dehydrogenase [NAD(+)], cytoplasmic (GPD1)
2. Isododecanoyl-CoA + Glycerol 3-phosphate => Coenzyme A + LPA(i-12:0/0:0); enzyme: Glycerol-3-phosphate acyltransferase 1, mitochondrial (GPAM)
3. LPA(i-12:0/0:0) + Anteisoheneicosanoyl-CoA => Coenzyme A + PA(i-12:0/a-21:0); enzyme: 1-acyl-sn-glycerol-3-phosphate acyltransferase epsilon (AGPAT5)
4. Cytidine triphosphate + PA(i-12:0/a-21:0) => CDP-DG(i-12:0/a-21:0) + Pyrophosphate; enzyme: Phosphatidate cytidylyltransferase 2 (CDS2); EC 2.7.7.41
5. CDP-DG(i-12:0/a-21:0) + Glycerol 3-phosphate => Cytidine monophosphate + PGP(i-12:0/a-21:0); enzyme: CDP-diacylglycerol--glycerol-3-phosphate 3-phosphatidyltransferase, mitochondrial (PGS1); EC 2.7.8.5
6. Water + PGP(i-12:0/a-21:0) => Phosphate + PG(i-12:0/a-21:0); enzyme: Phosphatidylglycerophosphatase and protein-tyrosine phosphatase 1 (PTPMT1)
7. CDP-DG(a-25:0/i-19:0) + PG(i-12:0/a-21:0) => Cytidine monophosphate + CL(i-12:0/a-21:0/a-25:0/i-19:0); enzyme: Cardiolipin synthase (CRLS1)

Linked pathways:
Glycolysis via Dihydroxyacetone phosphate

Proteins:
Phosphatidate cytidylyltransferase 2 (CDS2, O95674); Cardiolipin synthase (CRLS1, Q9UJA2); CDP-diacylglycerol--glycerol-3-phosphate 3-phosphatidyltransferase, mitochondrial (PGS1, Q32NB8); Glycerol-3-phosphate acyltransferase 1, mitochondrial (GPAM, Q9HCL2); Glycerol-3-phosphate dehydrogenase [NAD(+)], cytoplasmic (GPD1, P21695); Phosphatidylglycerophosphatase and protein-tyrosine phosphatase 1 (PTPMT1, Q8WUK0); 1-acyl-sn-glycerol-3-phosphate acyltransferase epsilon (AGPAT5, Q9NUQ2)

Metabolites:
Anteisoheneicosanoyl-CoA; CDP-DG(a-25:0/i-19:0); CDP-DG(i-12:0/a-21:0); CL(i-12:0/a-21:0/a-25:0/i-19:0); Coenzyme A; Cytidine monophosphate; Cytidine triphosphate; Dihydroxyacetone phosphate; Glycerol 3-phosphate; Hydrogen Ion; Isododecanoyl-CoA; LPA(i-12:0/0:0); NAD; NADH; PA(i-12:0/a-21:0); PG(i-12:0/a-21:0); PGP(i-12:0/a-21:0); Phosphate; Pyrophosphate; Water

References:
PMID 16678169, PMID 21173190, PMID 22409430, PMID 18238778, PMID 16460752, PMID 24549054, PMID 7772607, PMID 14702039, PMID 17974005